Lactobacillus kefiri DSM 20587 = JCM 5818 (Tjmoutinho/Lactobacillus): Ubiquinone and other terpenoid-quinone biosynthesis
Organism: Lentilactobacillus kefiri DSM 20587 = JCM 5818
9 reactions and 8 genes.
The model file names no subsystems; reactions are grouped by the subsystem or pathway that their identifiers have in BiGG, VMH, KEGG or MetaCyc, so a group may be only a fragment of its pathway.

1. L-Tyrosine:2-oxoglutarate aminotransferase (rxn00527_c), EC 2.6.1.1, 2.6.1.5, 2.6.1.57
   2-Oxoglutarate + L-Tyrosine ⇌ L-Glutamate + p-hydroxyphenylpyruvate  (cytosol)
   Genes: (1423764_._4_._peg_._2706 or 1423764_._4_._peg_._478) or (1423764_._4_._peg_._120 or 1423764_._4_._peg_._2707) or 1423764_._4_._peg_._1778

2. O-Succinylbenzoate:CoA ligase (AMP-forming) (rxn02831_c), EC 6.2.1.26
   ATP + CoA + Succinylbenzoate → PPi + AMP + H+ + Succinylbenzoyl-CoA  (cytosol)
   Genes: 1423764_._4_._peg_._3100

3. 4-(2-carboxyphenyl)-4-oxobutanoyl-CoA dehydratase (cyclizing) (rxn05024_c), EC 4.1.3.36
   H+ + Succinylbenzoyl-CoA → H2O + 1,4-Dihydroxy-2-naphthoyl-CoA  (cytosol)
   Genes: 1423764_._4_._peg_._3098 or 1423764_._4_._peg_._3099

4. S-adenosyl-L-methionine:3-(all-trans-octaprenyl)benzene-1,2-diol 2-O-methyltransferase (rxn03395_c), EC 2.1.1.222
   S-Adenosyl-L-methionine + 2-Octaprenyl-6-hydroxyphenol → S-Adenosyl-homocysteine + H+ + 2-Octaprenyl-6-methoxyphenol  (cytosol)

5. all-trans-octaprenyl-diphosphate:4-hydroxybenzoate 3-octaprenyltransferase (rxn03893_c), EC 2.5.1.-, 2.5.1.39
   4-Hydroxybenzoate + Farnesylfarnesylgeraniol → PPi + H+ + 3-Octaprenyl-4-hydroxybenzoate  (cytosol)

6. 3-octaprenyl-4-hydroxybenzoate carboxy-lyase (rxn03393_c), EC 4.1.1.-
   H+ + 3-Octaprenyl-4-hydroxybenzoate → CO2 + 2-Octaprenylphenol  (cytosol)

7. rxn03397_c, EC 2.1.1.201
   S-Adenosyl-L-methionine + 2-Octaprenyl-6-methoxy-1,4-benzoquinone → S-Adenosyl-homocysteine + H+ + 2-Octaprenyl-3-methyl-6-methoxy-1,4-benzoquinone  (cytosol)

8. 2-Octaprenyl-3-methyl-6-methoxy-1,4-benzoquinone ,NADPH2:oxygen oxidoreductase (rxn04139_c), EC 1.14.13.-
   NADPH + O2 + H+ + 2-Octaprenyl-3-methyl-6-methoxy-1,4-benzoquinone → H2O + NADP + 2-Octaprenyl-3-methyl-5-hydroxy-6-methoxy-1,4-benzoquinone  (cytosol)

9. 3-demethylubiquinone-9 3-o-methyltransferase (rxn11946_c), EC 2.1.1.64
   S-Adenosyl-L-methionine + 2-Octaprenyl-3-methyl-5-hydroxy-6-methoxy-1,4-benzoquinone → S-Adenosyl-homocysteine + H+ + Ubiquinone-8  (cytosol)